Cardiolipin Biosynthesis CL(i-12:0/i-13:0/a-25:0/i-17:0) (SMP0051487, PW052395)

Organism: Homo sapiens
Category: Disease

Steps:
1. NADH + Dihydroxyacetone phosphate + Hydrogen Ion => NAD + Glycerol 3-phosphate; catalysed by Glycerol-3-phosphate dehydrogenase [NAD(+)], cytoplasmic (GPD1)
2. Isododecanoyl-CoA + Glycerol 3-phosphate => Coenzyme A + LPA(i-12:0/0:0); catalysed by Glycerol-3-phosphate acyltransferase 1, mitochondrial (GPAM)
3. LPA(i-12:0/0:0) + Isotridecanoyl-CoA => PA(i-12:0/i-13:0) + Coenzyme A; catalysed by 1-acyl-sn-glycerol-3-phosphate acyltransferase epsilon (AGPAT5)
4. PA(i-12:0/i-13:0) + Cytidine triphosphate => Pyrophosphate + CDP-DG(i-12:0/i-13:0); catalysed by Phosphatidate cytidylyltransferase 2 (CDS2); EC 2.7.7.41
5. CDP-DG(i-12:0/i-13:0) + Glycerol 3-phosphate => Cytidine monophosphate + PGP(i-12:0/i-13:0); catalysed by CDP-diacylglycerol--glycerol-3-phosphate 3-phosphatidyltransferase, mitochondrial (PGS1); EC 2.7.8.5
6. Water + PGP(i-12:0/i-13:0) => PG(i-12:0/i-13:0) + Phosphate; catalysed by Phosphatidylglycerophosphatase and protein-tyrosine phosphatase 1 (PTPMT1)
7. PG(i-12:0/i-13:0) + CDP-DG(a-25:0/i-17:0) => Cytidine monophosphate + CL(i-12:0/i-13:0/a-25:0/i-17:0); catalysed by Cardiolipin synthase (CRLS1)

Linked pathways:
Glycolysis via Dihydroxyacetone phosphate

Proteins:
Phosphatidate cytidylyltransferase 2 (CDS2, O95674); Cardiolipin synthase (CRLS1, Q9UJA2); CDP-diacylglycerol--glycerol-3-phosphate 3-phosphatidyltransferase, mitochondrial (PGS1, Q32NB8); Glycerol-3-phosphate acyltransferase 1, mitochondrial (GPAM, Q9HCL2); Glycerol-3-phosphate dehydrogenase [NAD(+)], cytoplasmic (GPD1, P21695); Phosphatidylglycerophosphatase and protein-tyrosine phosphatase 1 (PTPMT1, Q8WUK0); 1-acyl-sn-glycerol-3-phosphate acyltransferase epsilon (AGPAT5, Q9NUQ2)

Metabolites:
CDP-DG(a-25:0/i-17:0); CDP-DG(i-12:0/i-13:0); CL(i-12:0/i-13:0/a-25:0/i-17:0); Coenzyme A; Cytidine monophosphate; Cytidine triphosphate; Dihydroxyacetone phosphate; Glycerol 3-phosphate; Hydrogen Ion; Isododecanoyl-CoA; Isotridecanoyl-CoA; LPA(i-12:0/0:0); NAD; NADH; PA(i-12:0/i-13:0); PG(i-12:0/i-13:0); PGP(i-12:0/i-13:0); Phosphate; Pyrophosphate; Water

Summary:
Cardiolipin (CL) is an important component of the inner mitochondrial membrane where it constitutes about 20% of the total lipid composition. It is essential for the optimal function of numerous enzymes that are involved in mitochondrial energy metabolism. (Wikipedia) Cardiolipin biosynthesis occurs mainly in the mitochondria, but there also exists an alternative synthesis route for CDP-diacylglycerol that takes place in the endoplasmic reticulum. This second route may supplement this pathway. All membrane-localized enzymes are coloured dark green in the image. First, dihydroxyacetone phosphate (or glycerone phosphate) from glycolysis is used by the cytosolic enzyme glycerol-3-phosphate dehydrogenase [NAD(+)] to synthesize sn-glycerol 3-phosphate. Second, the mitochondrial outer membrane enzyme glycerol-3-phosphate acyltransferase esterifies an acyl-group to the sn-1 position of sn-glycerol 3-phosphate to form 1-acyl-sn-glycerol 3-phosphate (lysophosphatidic acid or LPA). Third, the enzyme 1-acyl-sn-glycerol-3-phosphate acyltransferase converts LPA into phosphatidic acid (PA or 1,2-diacyl-sn-glycerol 3-phosphate) by esterifying an acyl-group to the sn-2 position of the glycerol backbone. PA is then transferred to the inner mitochondrial membrane to continue cardiolipin synthesis. Fourth, magnesium-dependent phosphatidate cytidylyltransferase catalyzes the conversion of PA into CDP-diacylglycerol. Fifth, CDP-diacylglycerol--glycerol-3-phosphate 3-phosphatidyltransferase synthesizes phosphatidylglycerophosphate (PGP). Sixth, phosphatidylglycerophosphatase and protein-tyrosine phosphatase dephosphorylates PGP to form phosphatidylglycerol (PG). Last, cardiolipin synthase catalyzes the synthesis of cardiolipin by transferring a phosphatidyl group from a second CDP-diacylglycerol to PG. It requires a divalent metal cation cofactor. Newly synthesized cardiolipins undergo remodeling, a process carried out by the enzyme tafazzin. A mutated tafazzin gene disrupts this post-synthetic remodeling and causes Barth syndrome (BTHS), an X-linked human disease (PMID: 16973164). BTHS patients seem to lack acyl specificity and consequently, many potential cardiolipin species can exist (PMID: 16226238).

References:
PMID 16678169, PMID 21173190, PMID 22409430, PMID 18238778, PMID 16460752, PMID 24549054, PMID 7772607, PMID 14702039, PMID 17974005